Pathway: Cyanoamino acid metabolism - Klebsiella variicola DX120E
KEGG pathway kvd00460
Organism: Klebsiella variicola DX120E (Prokaryotes > Bacteria > Enterobacteria > Klebsiella)
Projected from a reference pathway through KEGG orthologs, so not all of it need apply to this organism.
Class: Metabolism > Metabolism of other amino acids

Reactions
L-Aspartate => L-Asparagine. ATP + L-Aspartate + Ammonia <=> AMP + Diphosphate + L-Asparagine (R00483, EC 6.3.1.1). Catalysed by aspartate--ammonia ligase: KR75_08265.
L-Asparagine => L-Aspartate. L-Asparagine + H2O <=> L-Aspartate + Ammonia (R00485, EC 3.5.1.1). Catalysed by L-asparaginase: KR75_18590, KR75_18220; L-asparaginase / beta-aspartyl-peptidase: KR75_16265.
3-Cyano-L-alanine => gamma-Glutamyl-beta-cyanoalanine. 3-Cyano-L-alanine + L-Glutamate <=> gamma-Glutamyl-beta-cyanoalanine + H2O (R03970, EC 2.3.2.2). Catalysed by gamma-glutamyltranspeptidase / glutathione hydrolase: KR75_06595.
3-Aminopropiononitrile => gamma-Glutamyl-beta-aminopropiononitrile. 3-Aminopropiononitrile + L-Glutamate <=> gamma-Glutamyl-beta-aminopropiononitrile + H2O (R03971, EC 2.3.2.2). Catalysed by gamma-glutamyltranspeptidase / glutathione hydrolase: KR75_06595.
Dhurrin => (S)-4-Hydroxymandelonitrile. Dhurrin + H2O <=> (S)-4-Hydroxymandelonitrile + beta-D-Glucose (R10035, EC 3.2.1.21). Catalysed by beta-glucosidase: KR75_00290.
Glycine <=> L-Serine. 5,10-Methylenetetrahydrofolate + Glycine + H2O <=> Tetrahydrofolate + L-Serine (R00945, EC 2.1.2.1). Catalysed by glycine hydroxymethyltransferase: KR75_01895.
Prunasin => Mandelonitrile. Prunasin + H2O <=> Mandelonitrile + D-Glucose (R02558, EC 3.2.1.21). Catalysed by beta-glucosidase: KR75_00290.
Amygdalin => Prunasin. Prunasin + D-Glucose <=> Amygdalin + H2O (R02985, EC 3.2.1.21). Catalysed by beta-glucosidase: KR75_00290.
Lotaustralin => (2R)-2-Hydroxy-2-methylbutanenitrile. Lotaustralin + H2O <=> (2R)-2-Hydroxy-2-methylbutanenitrile + beta-D-Glucose (R10039, EC 3.2.1.21). Catalysed by beta-glucosidase: KR75_00290.
Linamarin => Acetone cyanohydrin. Linamarin + H2O <=> Acetone cyanohydrin + beta-D-Glucose (R10040, EC 3.2.1.21). Catalysed by beta-glucosidase: KR75_00290.
